One subsystem of SRR9275428.asm1 (Gibbons-Lab/2021_microbiome_course_data), a genome-scale metabolic model of an organism or community that the file does not name: 3 reactions and 2 genes.
The model file names no subsystems; reactions are grouped by the subsystem or pathway that their identifiers have in BiGG, VMH, KEGG or MetaCyc, so a group may be only a fragment of its pathway.

1. Galactose-6-phosphate isomerase
   D-Galactose 6-phosphate <=> D-Tagatose 6-phosphate  (cytosol)

2. Galactose 1 phosphate uridylyltransferase, EC 2.7.7.10, 2.7.7.64
   Alpha-D-Galactose 1-phosphate + H+ + UTP <=> Diphosphate + UDPgalactose  (cytosol)
   Genes: k141_11_6

3. Raffinose galactohydrolase, EC 3.2.1.22
   H2O + Raffinose => D-Galactose + Sucrose  (cytosol)
   Genes: k141_9_18

Genes: k141_11_6, k141_9_18

Subsystem: Galactose metabolism